A KEGG organism pathway
Organism: Salmonella enterica subsp. enterica serovar Typhimurium 14028S (Prokaryotes > Bacteria > Enterobacteria > Salmonella)
The steps and any description are KEGG's general ones. This genome's genes are matched to them by orthology.

[Genes]
- fliE (STM14_2388): flagellar hook-basal body protein FliE [K02408]
- fliF (STM14_2390): flagellar MS-ring protein [K02409]
- fliG (STM14_2391): flagellar motor switch protein G [K02410]
- fliH (STM14_2392): flagellar assembly protein H [K02411]
- fliI (STM14_2393): flagellum-specific ATP synthase [K02412; EC 7.4.2.8]
- fliJ (STM14_2394): flagellar biosynthesis chaperone [K02413]
- fliK (STM14_2395): flagellar hook-length control protein [K02414]
- fliL (STM14_2396): flagellar basal body-associated protein FliL [K02415]
- fliM (STM14_2397): flagellar motor switch protein FliM [K02416]
- fliN (STM14_2398): flagellar motor switch protein FliN [K02417]
- fliO (STM14_2399): flagellar biosynthesis protein FliO [K02418]
- fliP (STM14_2400): flagellar biosynthesis protein FliP [K02419]
- fliQ (STM14_2401): flagellar biosynthesis protein FliQ [K02420]
- fliR (STM14_2402): flagellar biosynthesis protein FliR [K02421]
- flhE (STM14_2326): flagellar protein [K03516]
- flhA (STM14_2327): flagellar biosynthesis protein FlhA [K02400]
- flhB (STM14_2328): flagellar biosynthesis protein FlhB [K02401]
- flgA (STM14_1343): flagellar basal body P-ring biosynthesis protein FlgA [K02386]
- flgB (STM14_1345): flagellar basal body rod protein FlgB [K02387]
- flgC (STM14_1346): flagellar basal body rod protein FlgC [K02388]
- flgD (STM14_1347): flagellar basal body rod modification protein [K02389]
- flgE (STM14_1348): flagellar hook protein FlgE [K02390]
- flgF (STM14_1349): flagellar basal body rod protein FlgF [K02391]
- flgG (STM14_1350): flagellar basal body rod protein FlgG [K02392]
- flgH (STM14_1351): flagellar basal body L-ring protein [K02393]
- flgI (STM14_1352): flagellar basal body P-ring protein [K02394]
- flgJ (STM14_1353): peptidoglycan hydrolase [K02395]
- flgK (STM14_1354): flagellar hook-associated protein FlgK [K02396]
- flgL (STM14_1355): flagellar hook-associated protein FlgL [K02397]
- fliC (STM14_2378): flagellin [K02406]
- fljB (STM14_3338): flagellin [K02406]
- fliD (STM14_2380): flagellar capping protein [K02407]
- fliS (STM14_2381): flagellar protein FliS [K02422]
- fliT (STM14_2382): flagellar biosynthesis protein FliT [K02423]
- motA (STM14_2338): flagellar motor protein MotA [K02556]
- motB (STM14_2337): flagellar motor protein MotB [K02557]
- flgM (STM14_1342): anti-sigma28 factor FlgM [K02398]
- flgN (STM14_1341): putative FlgK/FlgL export chaperone [K02399]
- fliY (STM14_2372): cystine transporter subunit [K02424]
- fliZ (STM14_2373): protein FliZ [K02425]
- rpoD (STM14_3888): RNA polymerase sigma factor RpoD [K03086]
- flhD (STM14_2341): transcriptional activator FlhD [K02403]
- flhC (STM14_2340): transcriptional activator FlhC [K02402]
- rpoN (STM14_4008): RNA polymerase factor sigma-54 [K03092]
- fliA (STM14_2374): flagellar biosynthesis sigma factor [K02405]

Name of this pathway: Flagellar assembly - Salmonella enterica subsp. enterica serovar Typhimurium 14028S
KEGG pathway seo02040
Class: Cellular Processes > Cell motility
